A KEGG organism pathway
Organism: Enterobacter cloacae GGT036 (Prokaryotes > Bacteria > Enterobacteria > Enterobacter)
Projected from a reference pathway through KEGG orthologs, so not all of it need apply to this organism.

[Reaction sequence 1 (genes listed for only part of it)]
Step 1: Sulfur-carrier protein => Adenylyl-[sulfur-carrier protein]. Sulfur-carrier protein + ATP <=> Adenylyl-[sulfur-carrier protein] + Diphosphate (R07459, EC 2.7.7.73). Catalysed by sulfur carrier protein ThiS adenylyltransferase: EC036_02420.
Step 2: Adenylyl-[sulfur-carrier protein] => Thiocarboxy-[sulfur-carrier protein]. [Enzyme]-S-sulfanylcysteine + Adenylyl-[sulfur-carrier protein] + Reduced acceptor <=> AMP + Thiocarboxy-[sulfur-carrier protein] + [Enzyme]-cysteine + Acceptor (R07461, EC 2.8.1.4). Catalysed by tRNA uracil 4-sulfurtransferase: EC036_09870.
Step 3: New starting compound: L-Tyrosine => Iminoglycine. L-Tyrosine + S-Adenosyl-L-methionine + Reduced acceptor <=> Iminoglycine + 4-Cresol + 5'-Deoxyadenosine + L-Methionine + Acceptor (R10246, EC 4.1.99.19). Catalysed by 2-iminoacetate synthase: EC036_02390.
Step 4: 1-Deoxy-D-xylulose 5-phosphate + Iminoglycine + Thiocarboxy-[sulfur-carrier protein] => 2-[(2R,5Z)-2-Carboxy-4-methylthiazol-5(2H)-ylidene]ethyl phosphate. 1-Deoxy-D-xylulose 5-phosphate + Iminoglycine + Thiocarboxy-[sulfur-carrier protein] <=> 2-[(2R,5Z)-2-Carboxy-4-methylthiazol-5(2H)-ylidene]ethyl phosphate + Sulfur-carrier protein + 2 H2O (R10247, EC 2.8.1.10). Catalysed by thiazole synthase: EC036_02400.
Step 5: 2-[(2R,5Z)-2-Carboxy-4-methylthiazol-5(2H)-ylidene]ethyl phosphate => 2-(2-Carboxy-4-methylthiazol-5-yl)ethyl phosphate. Reaction R09977. No gene is listed for this step.
Step 6: New starting compound: Aminoimidazole ribotide => 4-Amino-2-methyl-5-(phosphooxymethyl)pyrimidine. Aminoimidazole ribotide + S-Adenosyl-L-methionine <=> 4-Amino-2-methyl-5-(phosphooxymethyl)pyrimidine + 5'-Deoxyadenosine + L-Methionine + Formate + CO (R03472, EC 4.1.99.17). Catalysed by phosphomethylpyrimidine synthase: EC036_02440.
Step 7: 4-Amino-2-methyl-5-(phosphooxymethyl)pyrimidine => 4-Amino-5-hydroxymethyl-2-methylpyrimidine diphosphate. ATP + 4-Amino-2-methyl-5-(phosphooxymethyl)pyrimidine <=> ADP + 4-Amino-5-hydroxymethyl-2-methylpyrimidine diphosphate (R04509, EC 2.7.4.7). Catalysed by hydroxymethylpyrimidine/phosphomethylpyrimidine kinase: EC036_29790.
Step 8: 4-Amino-5-hydroxymethyl-2-methylpyrimidine diphosphate + 2-(2-Carboxy-4-methylthiazol-5-yl)ethyl phosphate => Thiamin monophosphate. 4-Amino-5-hydroxymethyl-2-methylpyrimidine diphosphate + 2-(2-Carboxy-4-methylthiazol-5-yl)ethyl phosphate <=> Thiamin monophosphate + Diphosphate + CO2 (R10712, EC 2.5.1.3). Catalysed by thiamine-phosphate pyrophosphorylase: EC036_02430.
Step 9: Thiamin monophosphate => Thiamin diphosphate. ATP + Thiamin monophosphate <=> ADP + Thiamin diphosphate (R00617, EC 2.7.4.16). Catalysed by thiamine-monophosphate kinase: EC036_09800.

[Reaction sequence 2]
Step 1: 5-(2-Hydroxyethyl)-4-methylthiazole => 4-Methyl-5-(2-phosphooxyethyl)thiazole. ATP + 5-(2-Hydroxyethyl)-4-methylthiazole <=> ADP + 4-Methyl-5-(2-phosphooxyethyl)thiazole (R04448, EC 2.7.1.50). Catalysed by hydroxyethylthiazole kinase: EC036_29800.
Step 2: New starting compound: 4-Amino-5-hydroxymethyl-2-methylpyrimidine => 4-Amino-2-methyl-5-(phosphooxymethyl)pyrimidine. ATP + 4-Amino-5-hydroxymethyl-2-methylpyrimidine <=> ADP + 4-Amino-2-methyl-5-(phosphooxymethyl)pyrimidine (R03471, EC 2.7.1.49). Catalysed by hydroxymethylpyrimidine/phosphomethylpyrimidine kinase: EC036_29790.
Step 3: 4-Amino-2-methyl-5-(phosphooxymethyl)pyrimidine => 4-Amino-5-hydroxymethyl-2-methylpyrimidine diphosphate. Reaction R04509 (EC036_29790), as in step 7 of reaction sequence 1.
Step 4: 4-Amino-5-hydroxymethyl-2-methylpyrimidine diphosphate + 4-Methyl-5-(2-phosphooxyethyl)thiazole => Thiamin monophosphate. 4-Amino-5-hydroxymethyl-2-methylpyrimidine diphosphate + 4-Methyl-5-(2-phosphooxyethyl)thiazole <=> Diphosphate + Thiamin monophosphate (R03223, EC 2.5.1.3). Catalysed by thiamine-phosphate pyrophosphorylase: EC036_02430.

[Further reactions]
* Thiamin monophosphate => Thiamine. Thiamin monophosphate + H2O <=> Thiamine + Orthophosphate (R02135, EC 3.1.3.100). Catalysed by ribosome biogenesis GTPase / thiamine phosphate phosphatase: EC036_03870.
* Thiamin diphosphate => Thiamin monophosphate. Thiamin diphosphate + H2O <=> Thiamin monophosphate + Orthophosphate (R00615, EC 3.6.1.-). Catalysed by ribosome biogenesis GTPase / thiamine phosphate phosphatase: EC036_03870.
* Thiamin diphosphate => Thiamin triphosphate. Thiamin diphosphate + ADP <=> Thiamin triphosphate + AMP (R11319, EC 2.7.4.3). Catalysed by adenylate kinase: EC036_10500.
* Thiamine => Thiamin monophosphate. ATP + Thiamine <=> ADP + Thiamin monophosphate (R02134, EC 2.7.1.89). Catalysed by thiamine kinase: EC036_16640.
* D-Glyceraldehyde 3-phosphate + Pyruvate => 1-Deoxy-D-xylulose 5-phosphate. Pyruvate + D-Glyceraldehyde 3-phosphate <=> 1-Deoxy-D-xylulose 5-phosphate + CO2 (R05636, EC 2.2.1.7). Catalysed by 1-deoxy-D-xylulose-5-phosphate synthase: EC036_09820.
* [Enzyme]-cysteine + L-Cysteine => [Enzyme]-S-sulfanylcysteine. [Enzyme]-cysteine + L-Cysteine <=> [Enzyme]-S-sulfanylcysteine + L-Alanine (R07460, EC 2.8.1.7). Catalysed by cysteine desulfurase: EC036_33050.

Name of this pathway: Thiamine metabolism - Enterobacter cloacae GGT036
KEGG pathway eclg00730
Class: Metabolism > Metabolism of cofactors and vitamins

[Modules complete in this genome]
* Thiamine biosynthesis, prokaryotes, AIR (+ DXP/tyrosine) => TMP/TPP (M00127)
* Thiamine salvage pathway, HMP/HET => TMP (M00899)
